One subsystem of AGORA2 Escherichia coli STEC H 1 8, a genome-scale metabolic model of Escherichia coli STEC H 1 8, version 2.01: 9 reactions and 8 genes.

reaction | equation | compartment | EC | gene rule | PMID
Ferrochelatase, Cytosol | Fe2+ + Protoporphyrin => 2 H+ + Protoheme | cytosol | - | ECSTECH18_RS11265 | -
Heme O synthase | Farnesyl diphosphate + H2O + Protoheme => Heme O + Diphosphate | cytosol | 2.5.1.- | ECSTECH18_RS11005 | -
glutamate-1-semialdehyde aminotransferase | L-Glutamate 1-semialdehyde <=> 5-Amino-4-oxopentanoate | cytosol | 5.4.3.8 | ECSTECH18_RS14895 | -
Porphobilinogen Synthase | 2 5-Amino-4-oxopentanoate => 2 H2O + H+ + Porphobilinogen | cytosol | 4.2.1.24 | ECSTECH18_RS10685 | -
Hydroxymethylbilane Synthase | H2O + 4 Porphobilinogen => Hydroxymethylbilane + 4 Ammonium | cytosol | 2.5.1.61, 4.3.1.8 | ECSTECH18_RS18405 | -
Uroporphyrinogen-Iii Synthase | Hydroxymethylbilane => H2O + Uroporphyrinogen III | cytosol | 4.2.1.75 | ECSTECH18_RS18400 | -
Uroporphyrinogen Decarboxylase (Uroporphyrinogen Iii) | 4 H+ + Uroporphyrinogen III => 4 CO2 + Coproporphyrinogen III | cytosol | 4.1.1.37 | ECSTECH18_RS20030 | -
Coproporphyrinogen Oxidase (O2 Required) | Coproporphyrinogen III + 2 H+ + O2 => 2 CO2 + 2 H2O + Protoporphyrinogen IX | cytosol | 1.3.3.3 | ECSTECH18_RS06770 | -
uroporphyrinogen decarboxylase (uroporphyrinogen I) | UroporphyrinogenI + 4 H+ => 4 CO2 + Coproporphyrinogen I | cytosol | 4.1.1.37 | ECSTECH18_RS20030 | -

Genes: ECSTECH18_RS06770, ECSTECH18_RS11265, ECSTECH18_RS14895, ECSTECH18_RS11005, ECSTECH18_RS18405, ECSTECH18_RS10685, ECSTECH18_RS18400, ECSTECH18_RS20030

Subsystem: Heme synthesis